Fructose and mannose metabolism in an organism or community that the file does not name
Subsystem of iRC1080 (opencobra/m_model_collection), a genome-scale metabolic model of an organism or community that the file does not name. It holds 12 reactions and 14 genes.
The model file names no subsystems; reactions are grouped by the subsystem or pathway that their identifiers have in BiGG, VMH, KEGG or MetaCyc, so a group may be only a fragment of its pathway.

reaction | equation | compartment | EC | gene rule | PMID
AM6PTh: ATP:D-mannose 6-phosphotransferase, chloroplast | D-Mannose + ATP -> H+ + D-Mannose 6-phosphate + ADP | chloroplast | 2.7.1.1, 2.7.1.7 | CRv4_Au5.s1.g1623.t1 [CRv4_Au5_DOT_s1_DOT_g1623_DOT_t1] or CRv4_Au5.s2.g9153.t1 [CRv4_Au5_DOT_s2_DOT_g9153_DOT_t1] | -
BFBP: beta-D-Fructose 1,6-bisphosphate 1-phosphohydrolase | H2O + beta-D-Fructose 1,6-bisphosphate -> beta-D-Fructose 6-phosphate + Phosphate | cytosol | 3.1.3.11 | CRv4_Au5.s7.g14206.t1 [CRv4_Au5_DOT_s7_DOT_g14206_DOT_t1] | -
MPAKI: D-mannose-6-phosphate aldose-ketose-isomerase | D-Mannose 6-phosphate <-> beta-D-Fructose 6-phosphate | cytosol | 5.3.1.8 | CRv4_Au5.s2.g9754.t1 [CRv4_Au5_DOT_s2_DOT_g9754_DOT_t1] | -
PFK26: ATP:D-fructose-6-phosphate 2-phosphotransferase | beta-D-Fructose 6-phosphate + ATP -> H+ + ADP + D-Fructose 2,6-bisphosphate | cytosol | 2.7.1.105 | CRv4_Au5.s1.g2412.t1 [CRv4_Au5_DOT_s1_DOT_g2412_DOT_t1] or CRv4_Au5.s1.g2413.t1 [CRv4_Au5_DOT_s1_DOT_g2413_DOT_t1] or CRv4_Au5.s16.g6105.t1 [CRv4_Au5_DOT_s16_DOT_g6105_DOT_t1] | -
FBPPH: D-Fructose-2,6-bisphosphate 2-phosphohydrolase | H2O + D-Fructose 2,6-bisphosphate -> beta-D-Fructose 6-phosphate + Phosphate | cytosol | 3.1.3.46 | CRv4_Au5.s16.g6105.t1 [CRv4_Au5_DOT_s16_DOT_g6105_DOT_t1] | -
BFBPh: beta-D-Fructose 1,6-bisphosphate 1-phosphohydrolase, chloroplast | H2O + beta-D-Fructose 1,6-bisphosphate -> Phosphate + beta-D-Fructose 6-phosphate | chloroplast | 3.1.3.11 | CRv4_Au5.s12.g3286.t1 [CRv4_Au5_DOT_s12_DOT_g3286_DOT_t1] | -
F2PP: D-Fructose 2-phosphate phosphatase | beta-D-fructose 2-phosphate + H2O -> Phosphate + beta-D-fructose | chloroplast | - | - | -
AF1PT: ATP:D-fructose 1-phosphotransferase | beta-D-fructose + ATP -> H+ + D-fructose 1-phosphate + ADP | chloroplast | 2.7.1.3 | CRv4_Au5.s1.g1879.t1 [CRv4_Au5_DOT_s1_DOT_g1879_DOT_t1] | -
FPGPL: D-Fructose 1-phosphate D-glyceraldehyde-3-phosphate-lyase | D-fructose 1-phosphate <-> D-Glyceraldehyde + Dihydroxyacetone phosphate | chloroplast | 4.1.2.13 | CRv4_Au5.s1.g1108.t1 [CRv4_Au5_DOT_s1_DOT_g1108_DOT_t1] or CRv4_Au5.s2.g8669.t1 [CRv4_Au5_DOT_s2_DOT_g8669_DOT_t1] | -
AGAKI: alpha-D-Glucose aldose-ketose-isomerase | alpha-D-glucose <-> beta-D-fructose | chloroplast | 5.3.1.7 | CRv4_Au5.s12.g3687.t1 [CRv4_Au5_DOT_s12_DOT_g3687_DOT_t1] | -
MAKI: D-mannose aldose-ketose-isomerase | D-Mannose <-> beta-D-fructose | chloroplast | - | - | -
SBTRh: D-Glucitol:NADP+ 1-oxidoreductase | NADP+ + D-Sorbitol <-> alpha-D-glucose + H+ + NADPH | chloroplast | 1.1.1.2, 1.1.1.21 | CRv4_Au5.s4.g11600.t1 [CRv4_Au5_DOT_s4_DOT_g11600_DOT_t1] or CRv4_Au5.s6.g12919.t1 [CRv4_Au5_DOT_s6_DOT_g12919_DOT_t1] | -